Nucleotide Metabolism in an organism or community that the file does not name
Subsystem of SRR9220047.asm1 (Gibbons-Lab/2021_microbiome_course_data), a genome-scale metabolic model of an organism or community that the file does not name. It holds 50 reactions and 21 genes.
The model file names no subsystems; reactions are grouped by the subsystem or pathway that their identifiers have in BiGG, VMH, KEGG or MetaCyc, so a group may be only a fragment of its pathway.

1. Adenylate kinase (Inorganic triphosphate), EC 2.7.4.3
   AMP + Inorganic triphosphate <-> ADP + Diphosphate  (cytosol)
   Genes: k141_160_23

2. Adenylate kinase (Inorganic triphosphate)
   AMP + Inorganic triphosphate <-> ADP + Diphosphate  (cytosol)
   Genes: k141_160_23

3. ADPribose diphosphatase
   ADPribose + H2O -> AMP + Alpha-D-Ribose 5-phosphate + 2 H+  (cytosol)
   Genes: k141_128_12

4. NCAIR synthetase and NCAIR mutase
   5-amino-1-(5-phospho-D-ribosyl)imidazole + ATP + Bicarbonate -> 5-amino-1-(5-phospho-D-ribosyl)imidazole-4-carboxylate + ADP + H+ + Phosphate  (cytosol)
   Genes: k141_180_73 and k141_180_74

5. ATP pyridoxal 5'-phosphotransferase
   ATP + Pyridoxamine -> ADP + Pyridoxamine 5'-phosphate + H+  (cytosol)
   Genes: k141_24_9

6. Carbamate kinase
   ATP + CO2 + Ammonium -> ADP + Carbamoyl phosphate + 2 H+  (cytosol)
   Genes: k141_140_35

7. Aspartate carbamoyltransferase
   L-Aspartate + Carbamoyl phosphate -> N-Carbamoyl-L-aspartate + H+ + Phosphate  (cytosol)
   Genes: k141_173_11

8. DTTP cytidine 5'-phosphotransferase
   Cytidine + DTTP <-> CMP + DTDP + H+  (cytosol)
   Genes: k141_174_6

9. NAD kinase dTTP
   DTTP + NAD+ <-> DTDP + NADP+ + H+  (cytosol)
   Genes: k141_116_39

10. CMP deaminase, EC 3.5.4.12
   CMP + H2O + H+ -> Ammonium + UMP  (cytosol)
   Genes: k141_180_34

11. CTP synthase  NH3, EC 6.3.4.2
   ATP + Ammonium + UTP -> ADP + CTP + 2 H+ + Phosphate  (cytosol)
   Genes: k141_119_9

12. Cytidine kinase (ATP)
   ATP + Cytidine -> ADP + CMP + H+  (cytosol)
   Genes: k141_174_6

13. Cytidine kinase (GTP)
   Cytidine + GTP -> CMP + GDP + H+  (cytosol)
   Genes: k141_174_6

14. Cytidylate kinase (dCMP,dGTP)
   Cytidine + DGTP <-> CMP + DGDP + H+  (cytosol)
   Genes: k141_174_6

15. DATP cytidine 5'-phosphotransferase
   Cytidine + DATP -> CMP + DADP + H+  (cytosol)
   Genes: k141_174_6

16. Deoxyadenosine kinase
   ATP + Deoxyadenosine -> ADP + DAMP + H+  (cytosol)
   Genes: k141_129_5

17. DATP uridine 5'-phosphotransferase
   DATP + Uridine -> DADP + UMP + H+  (cytosol)
   Genes: k141_174_6

18. DCTP cytidine 5'-phosphotransferase
   Cytidine + DCTP -> CMP + DCDP + H+  (cytosol)
   Genes: k141_174_6

19. ATP deoxyguanosine 5'-phosphotransferase
   ATP + Deoxyguanosine -> ADP + DGMP + H+  (cytosol)
   Genes: k141_129_5

20. DGTP uridine 5'-phosphotransferase
   DGTP + Uridine -> DGDP + UMP + H+  (cytosol)
   Genes: k141_174_6

21. Dihydoorotic acid dehydrogenase NAD
   (S)-Dihydroorotate + NAD+ -> H+ + NADH + Orotate  (cytosol)
   Genes: k141_173_6 and k141_173_7

22. Deoxyribokinase
   ATP + Deoxyribose -> 2-Deoxy-D-ribose 5-phosphate + ADP + H+  (cytosol)
   Genes: k141_128_32

23. DTTP uridine 5'-phosphotransferase
   DTTP + Uridine -> DTDP + UMP + H+  (cytosol)
   Genes: k141_174_6

24. DUTP cytidine 5'-phosphotransferase
   Cytidine + DUTP -> CMP + DUDP + H+  (cytosol)
   Genes: k141_174_6

25. Deoxyuridine phosphorylase
   Deoxyuridine + Phosphate <-> 2-Deoxy-D-ribose 1-phosphate + Uracil  (cytosol)
   Genes: k141_8_11 or k141_8_20

26. Purine-nucleoside phosphorylase (Deoxyadenosine)
   Deoxyadenosine + Phosphate <-> 2-Deoxy-D-ribose 1-phosphate + Adenine  (cytosol)
   Genes: k141_8_20

27. Purine-nucleoside phosphorylase (Deoxyguanosine)
   Deoxyguanosine + Phosphate <-> 2-Deoxy-D-ribose 1-phosphate + Guanine  (cytosol)
   Genes: k141_8_20

28. Purine-nucleoside phosphorylase (Deoxyinosine)
   Deoxyinosine + Phosphate <-> 2-Deoxy-D-ribose 1-phosphate + Hypoxanthine  (cytosol)
   Genes: k141_8_20

29. Purine-nucleoside phosphorylase (Inosine)
   Inosine + Phosphate <-> Hypoxanthine + Alpha-D-Ribose 1-phosphate  (cytosol)
   Genes: k141_8_20

30. Purine-nucleoside phosphorylase (Adenosine)
   Adenosine + Phosphate <-> Adenine + Alpha-D-Ribose 1-phosphate  (cytosol)
   Genes: k141_8_20

31. Purine-nucleoside phosphorylase (Xanthosine)
   Phosphate + Xanthosine <-> Alpha-D-Ribose 1-phosphate + Xanthine  (cytosol)
   Genes: k141_8_20

32. Pyrimidine-nucleoside phosphorylase (cytosine)
   Cytidine + Phosphate <-> Cytosine + Alpha-D-Ribose 1-phosphate  (cytosol)
   Genes: k141_8_11

33. DUTP uridine 5'-phosphotransferase
   DUTP + Uridine -> DUDP + UMP + H+  (cytosol)
   Genes: k141_174_6

34. Glutamyl-tRNA synthetase
   ATP + L-Glutamate + TRNA (Glu) -> AMP + L-Glutamyl-tRNA(Glu) + Diphosphate  (cytosol)
   Genes: k141_86_6

35. 5-Methylcytosine aminohydrolase, EC 3.5.4.1
   5-Methylcytosine + H2O + H+ -> Ammonium + Thymine  (cytosol)
   Genes: k141_168_44

36. Nucleoside triphosphate pyrophosphorylase (ditp)
   DITP(4-) + H2O -> DIMP C10H12N4O7P + Diphosphate + H+  (cytosol)
   Genes: k141_35_12

37. Nucleoside triphosphate pyrophosphorylase (xtp)
   H2O + XTP -> Diphosphate + Xanthosine 5'-phosphate + H+  (cytosol)
   Genes: k141_35_12

38. Nucleoside triphosphate pyrophosphorylase (dgtp)
   DGTP + H2O -> DGMP + Diphosphate + H+  (cytosol)
   Genes: k141_35_12

39. Nucleoside triphosphate pyrophosphorylase (gtp)
   GTP + H2O -> GMP + Diphosphate + H+  (cytosol)
   Genes: k141_35_12

40. Nucleoside triphosphate pyrophosphorylase (utp)
   H2O + UTP -> Diphosphate + UMP + H+  (cytosol)
   Genes: k141_35_12

41. Nucleoside triphosphate pyrophosphorylase (itp)
   H2O + ITP -> IMP + Diphosphate + H+  (cytosol)
   Genes: k141_35_12

42. Purine-nucleoside phosphorylase (Guanosine)
   Guanosine + Phosphate -> Guanine + Alpha-D-Ribose 1-phosphate  (cytosol)
   Genes: k141_8_20

43. Pyrimidine-nucleoside phosphorylase (uracil)
   Phosphate + Uridine -> Alpha-D-Ribose 1-phosphate + Uracil  (cytosol)
   Genes: k141_8_11

44. UTP cytidine 5'-phosphotransferase
   Cytidine + UTP -> CMP + UDP + H+  (cytosol)
   Genes: k141_174_6

45. DCTP uridine 5'-phosphotransferase
   DCTP + Uridine -> DCDP + UMP + H+  (cytosol)
   Genes: k141_174_6

46. UTP uridine 5'-phosphotransferase
   Uridine + UTP -> UDP + UMP + H+  (cytosol)
   Genes: k141_174_6

47. Uridine kinase (ATP:Uridine)
   ATP + Uridine -> ADP + UMP + H+  (cytosol)
   Genes: k141_174_6

48. Uridine kinase (GTP:Uridine)
   GTP + Uridine -> GDP + UMP + H+  (cytosol)
   Genes: k141_174_6

49. Uridine kinase (ITP:Uridine)
   ITP + Uridine -> IDP + UMP + H+  (cytosol)
   Genes: k141_174_6

50. ITP cytidine 5'-phosphotransferase
   Cytidine + ITP -> CMP + IDP + H+  (cytosol)
   Genes: k141_89_78

Genes: k141_160_23, k141_128_12, k141_180_73, k141_180_74, k141_173_11, k141_24_9, k141_140_35, k141_174_6, k141_180_34, k141_119_9, k141_129_5, k141_173_6, k141_173_7, k141_128_32, k141_8_11, k141_8_20, k141_86_6, k141_168_44, k141_116_39, k141_35_12, k141_89_78